Reactions with no subsystem in Bacillus thuringiensis serovar andalousiensis BGSC 4AW1
Subsystem of AGORA2 Bacillus thuringiensis serovar andalousiensis BGSC 4AW1, a genome-scale metabolic model of Bacillus thuringiensis serovar andalousiensis BGSC 4AW1, version 2.01. It holds 24 reactions and 57 genes.

1. ATP synthase (four protons for one ATP) (ATPS4), EC 3.6.3.14
   ADP [cytosol] + 4 H+ [extracellular space] + phosphate [cytosol] → ATP [cytosol] + H2O [cytosol] + 3 H+ [cytosol]
   Genes: BTHUR0009_RS25725 and unknown gene and BTHUR0009_RS25720 and unknown gene and BTHUR0009_RS25730 and unknown gene and BTHUR0009_RS25715 and BTHUR0009_RS25710 and (BTHUR0009_RS15825 or BTHUR0009_RS04605 or BTHUR0009_RS25750 or BTHUR0009_RS23150)

2. cytochrome oxidase bd (ubiquinol-8: 2 protons) (CYTBD), EC 1.10.3.14
   2 H+ [cytosol] + 0.5 O2 [cytosol] + Ubiquinol-8 [cytosol] → H2O [cytosol] + 2 H+ [extracellular space] + Ubiquinone-8 [cytosol]
   Genes: 527032.3.3042.peg or 527032.3.3043_17.peg or 527032.3.364_19.peg or 527032.3.365_17.peg or 527032.3.797_17.peg or 527032.3.798_19.peg

3. menaquinol oxidase (7:2 protons) (CYTB_B3), EC 1.10.3.12
   4 H+ [cytosol] + Menaquinol 7 [cytosol] + 0.5 O2 [cytosol] → H2O [cytosol] + 4 H+ [extracellular space] + Menaquinone 7 [cytosol]
   Genes: BTHUR0009_RS03360 and (BTHUR0009_RS03380 or BTHUR0009_RS03365) and BTHUR0009_RS03350 and BTHUR0009_RS03355

4. Cytochrome-c reductase (menaquinol 7: 3 protons) (CYOR3), EC 1.10.2.2
   2 Ferricytochrome c [cytosol] + H+ [cytosol] + Menaquinol 7 [cytosol] ⇌ 2 Ferrocytochrome C [cytosol] + 3 H+ [extracellular space] + Menaquinone 7 [cytosol]
   Genes: BTHUR0009_RS07500 and BTHUR0009_RS07505 and BTHUR0009_RS07510

5. cytochrome-c oxidase (2 protons) (CYO1b), EC 1.9.3.1
   2 Ferrocytochrome C + 2 H+ + 0.5 O2 → 2 Ferricytochrome c + H2O  (cytosol)
   Genes: BTHUR0009_RS18895 or BTHUR0009_RS18910 or BTHUR0009_RS18900 or BTHUR0009_RS18905

6. cytochrome-c oxidase (H+/e- = 2) (CYOO3), EC 1.9.3.1
   2 Ferrocytochrome C [cytosol] + 6 H+ [cytosol] + 0.5 O2 [cytosol] → 2 Ferricytochrome c [cytosol] + H2O [cytosol] + 4 H+ [extracellular space]
   Genes: BTHUR0009_RS18900 and BTHUR0009_RS18895 and BTHUR0009_RS18910 and BTHUR0009_RS18905

7. FMNH2-dependent monooxygenase (FDMO), EC 1.14.14.5
   Reduced FMN + Isethionic acid + O2 → FMN + glycolaldehyde + H2O + H+ + Sulfite  (cytosol)
   Genes: BTHUR0009_RS14325 or BTHUR0009_RS24655

8. FMNH2-dependent monooxygenase (methanesulfonate) (FDMO2), EC 1.14.14.34, 1.14.14.5, 1.14.14.
   Reduced FMN + methanesulfonate + O2 → formaldehyde + FMN + H2O + H+ + Sulfite  (cytosol)
   Genes: BTHUR0009_RS14325 or BTHUR0009_RS24655

9. FMNH2-dependent monooxygenase (ethanesulfonate) (FDMO3)
   ethanesulfonate + Reduced FMN + O2 → Acetaldehyde + FMN + H2O + H+ + Sulfite  (cytosol)
   Genes: BTHUR0009_RS24655 or BTHUR0009_RS14325

10. FMNH2-dependent monooxygenase (butanesulfonate) (FDMO4), EC 1.14.14.5
   butanesulfonate + Reduced FMN + O2 → Butanal + FMN + H2O + H+ + Sulfite  (cytosol)
   Genes: BTHUR0009_RS14325 or BTHUR0009_RS24655

11. FMN-dependent monooxygenase (hexanesulfonate) (FDMO5)
   Reduced FMN + hexanesulfonate + O2 → FMN + H2O + H+ + hexanal + Sulfite  (cytosol)
   Genes: BTHUR0009_RS24655 or BTHUR0009_RS14325

12. FMNH2-dependent monooxygenase (sulfoacetate) (FDMO6)
   Reduced FMN + O2 + sulfoacetate → FMN + glyoxylate + H2O + H+ + Sulfite  (cytosol)
   Genes: BTHUR0009_RS24655 or BTHUR0009_RS14325

13. hydrogenase (ubiquinone-8: 2 protons) (HYD1), EC 1.12.99.6
   Hydrogen [cytosol] + 2 H+ [cytosol] + Ubiquinone-8 [cytosol] → 2 H+ [extracellular space] + Ubiquinol-8 [cytosol]
   Genes: unknown genes and (BTHUR0009_RS25330 or BTHUR0009_RS23215 or BTHUR0009_RS08910)

14. NADH dehydrogenase (ubiquinone-8 ) (NADH5), EC 1.6.5.3
   H+ + NADH + Ubiquinone-8 → NAD+ + Ubiquinol-8  (cytosol)
   Genes: (BTHUR0009_RS23970 or BTHUR0009_RS23910 or BTHUR0009_RS29380 or BTHUR0009_RS24530) or BTHUR0009_RS14675

15. NADH dehydrogenase (ubiquinone-8 & 3.5 protons) (NADH6), EC 1.6.5.3
   4.5 H+ [cytosol] + NADH [cytosol] + Ubiquinone-8 [cytosol] → 3.5 H+ [extracellular space] + NAD+ [cytosol] + Ubiquinol-8 [cytosol]
   Genes: BTHUR0009_RS25640 and BTHUR0009_RS25690 and BTHUR0009_RS25680 and BTHUR0009_RS25660 and unknown genes and BTHUR0009_RS25665 and BTHUR0009_RS25655 and BTHUR0009_RS25645 and BTHUR0009_RS25670 and BTHUR0009_RS25675 and BTHUR0009_RS25685 and BTHUR0009_RS25650

16. NADH dehydrogenase (demethylmenaquinone-8 & 0 protons) (NADH9), EC 1.6.5.3
   2-Demethylmenaquinone 8 + H+ + NADH → 2-Demethylmenaquinol 8 + NAD+  (cytosol)
   Genes: (BTHUR0009_RS23970 or BTHUR0009_RS29380 or BTHUR0009_RS24530 or BTHUR0009_RS23910) or BTHUR0009_RS14675

17. Nitrate reductase (Ubiquinol-8) (NO3R1), EC 1.7.99.4
   2 H+ [cytosol] + Nitrate [cytosol] + Ubiquinol-8 [cytosol] → H2O [cytosol] + 2 H+ [extracellular space] + Nitrite [cytosol] + Ubiquinone-8 [cytosol]
   Genes: 527032.3.3361_3.peg or 527032.3.3362_4.peg or 527032.3.3363_2.peg or 527032.3.3364_1.peg

18. nitrite Reductase (NADH) (NTRIR2x), EC 1.7.1.15
   5 H+ + 3 NADH + Nitrite → 2 H2O + 3 NAD+ + Ammonium  (cytosol)
   Genes: 527032.3.3348_49.peg

19. Nitrite reductase (NADP) (NTRIR2y), EC 1.7.1.4
   5 H+ + 3 NADPH + Nitrite → 2 H2O + 3 NADP+ + Ammonium  (cytosol)
   Genes: 527032.3.3348_49.peg

20. Cytochrome oxidase, proton pump (Menaquinol) (CYOmq), EC 1.10.3.12
   4 H+ [cytosol] + Menaquinol 8 [cytosol] + 0.5 O2 [cytosol] → H2O [cytosol] + 4 H+ [extracellular space] + Menaquinone 8 [cytosol]
   Genes: 527032.3.5249_5.peg or 527032.3.5250_6.peg or 527032.3.5251_7.peg or 527032.3.5252_8.peg

21. NADH dehydrogenase (menaquinone-8 & 0 protons) (NADH10), EC 1.6.5.3
   H+ + Menaquinone 8 + NADH → Menaquinol 8 + NAD+  (cytosol)
   Genes: (BTHUR0009_RS29380 or BTHUR0009_RS24530 or BTHUR0009_RS23910 or BTHUR0009_RS23970) or BTHUR0009_RS14675

22. cytochrome oxidase bd (menaquinol-8: 2 protons) (CYTBD2), EC 1.10.3.12
   2 H+ [cytosol] + Menaquinol 8 [cytosol] + 0.5 O2 [cytosol] → H2O [cytosol] + 2 H+ [extracellular space] + Menaquinone 8 [cytosol]
   Genes: 527032.3.3042.peg or 527032.3.3043_17.peg or 527032.3.364_19.peg or 527032.3.365_17.peg or 527032.3.797_17.peg or 527032.3.798_19.peg

23. bio1
   0.0079397 10-Formyltetrahydrofolate + 0.0079397 2-Demethylmenaquinone 8 + 0.0079397 5-Methyltetrahydrofolate + 0.0079397 acyl carrier protein + 0.0018061 Peptidoglycan polymer (n subunits) + 0.0079397 Adenosylcobalamin + 0.0018061 Anteisoheptadecanoyllipoteichoic acid (n=24), linked, unsubstituted + 0.0018061 Anteisoheptadecanoyllipoteichoic acid (n=24), linked, N-acetyl-D-glucosamine + 0.0018061 Anteisoheptadecanoyllipoteichoic acid (n=24), linked, D-alanine substituted + 0.0018061 Anteisoheptadecanoyllipoteichoic acid (n=24), linked, glucose substituted + 0.26756 L-alanine + 0.0079397 S-Adenosyl-L-methionine + 0.1934 L-arginine + 0.14833 L-asparagine + 0.14833 L-aspartate + 41.2914 ATP + 0.0079397 calcium(2+) + 0.0079397 Chloride + 0.0085871 cardiolipin (tetraoctadecanoyl, n-C18:0) + 0.0085871 cardiolipin (14-methyl-hexadecanoyl, anteiso-C17) + 0.0085871 cardiolipin (15-methyl-hexadecanoyl, iso-C17) + 0.0079397 CoA + 0.0079397 Co2+ + 0.026124 CTP + 0.0079397 Cu2+ + 0.056954 L-cysteine + 0.017363 dATP + 0.0095146 dCTP + 0.0095146 dGTP + DNA replication + 0.017363 dTTP + 0.0079397 FAD + 0.0079397 Fe2+ + 0.0079397 Fe3+ + 0.261 L-glutamine + 0.261 L-glutamate + 0.40933 Glycine + 0.0018061 glycerol teichoic acid (n=45), linked, unsubstituted + 0.0018061 glycerol teichoic acid (n=45), linked, D-ala substituted + 0.0018061 glycerol teichoic acid (n=45), linked, glucose substituted + 0.0079397 Reduced glutathione + 0.042403 GTP + 41.257 H+ + 0.081948 L-histidine + 0.0018061 Isoheptadecanoyllipoteichoic acid (n=24), linked, unsubstituted + 0.0018061 Isoheptadecanoyllipoteichoic acid (n=24), linked, N-acetyl-D-glucosamine + 0.0018061 Isoheptadecanoyllipoteichoic acid (n=24), linked, D-alanine substituted + 0.0018061 Isoheptadecanoyllipoteichoic acid (n=24), linked, glucose substituted + 0.27043 L-isoleucine + 0.0079397 potassium + 0.34746 L-leucine + 0.3237 L-lysine + 0.1135 L-methionine + 0.0079397 magnesium + 0.0079397 Mn2+ + 0.0079397 Menaquinone 8 + 0.0079397 NAD+ + 0.0079397 NADP+ + 0.0085871 phosphatidylethanolamine (dioctadecanoyl, n-C18:0) + 0.0085871 Phosphatidylethanolamine (14-methyl-hexadecanoyl, anteiso-C17) + 0.0085871 Phosphatidylethanolamine (15-methyl-hexadecanoyl, iso-C17) + 0.0085871 Phosphatidylglycerol (dioctadecanoyl, n-C18:0) + 0.0085871 Phosphatidylglycerol (14-methyl-hexadecanoyl, anteiso-C17) + 0.0085871 Phosphatidylglycerol (15-methyl-hexadecanoyl, iso-C17) + 0.17619 L-phenylalanine + 0.0079397 Protoheme + 0.16103 L-proline + Protein biosynthesis + 0.0079397 Putrescine + 0.0079397 Pyridoxal 5-phosphate + 0.0079397 Ubiquinone-8 + 0.0079397 Riboflavin + RNA transcription + 0.21675 L-serine + 0.0079397 Siroheme + 0.0079397 sulfate + 0.0079397 Spermidine + 0.0018061 Stearoyllipoteichoic acid (n=24), linked, unsubstituted + 0.0018061 Stearoyllipoteichoic acid (n=24), linked, N-acetyl-D-glucosamine + 0.0018061 Stearoyllipoteichoic acid (n=24), linked, D-alanine substituted + 0.0018061 Stearoyllipoteichoic acid (n=24), linked, glucose substituted + 0.0018061 minor teichoic acid (acetylgalactosamine glucose phosphate, n=30) + 0.0079397 5,6,7,8-Tetrahydrofolate + 0.0079397 Thiamine diphosphate + 0.18684 L-threonine + 0.054496 L-tryptophan + 0.11104 L-tyrosine + 0.0018061 Undecaprenyl diphosphate + 0.028225 UTP + 0.30772 L-valine + 0.0079397 Zinc → 0.0072242 Peptidoglycan polymer (n-1 subunits) + 41.257 ADP + 0.0079397 apoprotein + Produced biomass + 0.0079397 Cobinamide + 0.0079397 5,6-Dimethylbenzimidazole + 45.354 H2O + 41.2491 phosphate + 0.1849 Diphosphate  (cytosol)

24. Nitrate reductase (Menaquinol-8) (NO3R2), EC 1.7.99.4
   2 H+ [cytosol] + Menaquinol 8 [cytosol] + Nitrate [cytosol] → H2O [cytosol] + 2 H+ [extracellular space] + Menaquinone 8 [cytosol] + Nitrite [cytosol]
   Genes: 527032.3.3361_3.peg or 527032.3.3362_4.peg or 527032.3.3363_2.peg or 527032.3.3364_1.peg